# Fructose and mannose metabolism - Arsenophonus endosymbiont of Aleurodicus dispersus
KEGG pathway aen00051
Organism: Arsenophonus endosymbiont of Aleurodicus dispersus (Prokaryotes > Bacteria > Enterobacteria > Arsenophonus)
Projected from a reference pathway through KEGG orthologs, so not all of it need apply to this organism.
Only part of this genome's gene assignments is listed here.
Class: Metabolism > Carbohydrate metabolism

[Reactions]
D-Fructose 6-phosphate => D-Fructose 1,6-bisphosphate. ATP + D-Fructose 6-phosphate <=> ADP + D-Fructose 1,6-bisphosphate (R00756, EC 2.7.1.11). Catalysed by 6-phosphofructokinase 1: pfkA (ARADI_0045).
D-Fructose 1,6-bisphosphate <=> D-Glyceraldehyde 3-phosphate. D-Fructose 1,6-bisphosphate <=> Glycerone phosphate + D-Glyceraldehyde 3-phosphate (R01068, EC 4.1.2.13). Catalysed by fructose-bisphosphate aldolase, class II: fbaA (ARADI_0176).
D-Glyceraldehyde 3-phosphate <=> Glycerone phosphate (R01015, EC 5.3.1.1). Catalysed by triosephosphate isomerase (TIM): tpiA (ARADI_0646).
D-Fructose 1-phosphate <=> Glycerone phosphate + D-Glyceraldehyde (R02568, EC 4.1.2.13). Catalysed by fructose-bisphosphate aldolase, class II: fbaA.
D-Mannose => D-Mannose 6-phosphate. Protein N(pi)-phospho-L-histidine + D-Mannose <=> Protein histidine + D-Mannose 6-phosphate (R02630, EC 2.7.1.191). Catalysed by mannose PTS system EIIAB component: manX (ARADI_0224); mannose PTS system EIIC component: manY (ARADI_0223); mannose PTS system EIID component: manZ (ARADI_0222).
